Lactobacillus reuteri strain LTH5448 (Tjmoutinho/Lactobacillus): Reactions with no subsystem (part 2 of 2)
Organism: Limosilactobacillus reuteri
286 reactions and 202 genes.

147. Maltodextrin glucosidase (maltoheptaose) (rxn08936_c)
   H2O + Maltoheptaose <=> D-Glucose + Maltohexaose  (cytosol)
   Genes: 1598__SBML_DOT]SBML_DOT__peg_._1218

148. Gal-beta1->3GalNAc-beta1->4Gal-beta1->4Glc-beta1->1'Cer galactohydrolase (rxn03462_c), EC 3.2.1.23
   H2O + GA1 <=> Galactose + GA2  (cytosol)
   Genes: 1598__SBML_DOT]SBML_DOT__peg_._1193

149. ATP:nucleoside-phosphate phosphotransferase (rxn05814_c), EC 2.7.4.4
   ATP + Nucleoside phosphate <=> ADP + NDP  (cytosol)
   Genes: 1598__SBML_DOT]SBML_DOT__peg_._1130 or 1598__SBML_DOT]SBML_DOT__peg_._1264

150. myristoyl-lipoteichoic acid synthesis (n=24), unlinked, D-alanine substituted (rxn10317_c)
   24 ATP + 24 D-Alanine + Myristoyllipoteichoic acid (n=24), linked, unsubstituted => 24 PPi + 24 AMP + 50 H+ + Myristoyllipoteichoic acid (n=24), linked, D-alanine substituted  (cytosol)
   Genes: 1598__SBML_DOT]SBML_DOT__peg_._61

151. L-Serine hydro-lyase (adding homocysteine) (rxn00953_c), EC 4.2.1.22
   L-Serine + Homocysteine <=> H2O + Cystathionine  (cytosol)
   Genes: 1598__SBML_DOT]SBML_DOT__peg_._708 or 1598__SBML_DOT]SBML_DOT__peg_._708

152. diacylglycerol kinase (n-C14:1) (rxn08296_c), EC 2.7.1.107
   ATP + 1,2-Diacyl-sn-glycerol ditetradec-7-enoyl <=> ADP + 1,2-ditetradec-7-enoyl-sn-glycerol 3-phosphate  (cytosol)
   Genes: 1598__SBML_DOT]SBML_DOT__peg_._1858

153. CDP-diacylglycerol synthetase (n-C14:1) (rxn08308_c), EC 2.7.7.41
   CTP + 1,2-ditetradec-7-enoyl-sn-glycerol 3-phosphate <=> PPi + H+ + CDP-1,2-ditetradec-7-enoylglycerol  (cytosol)
   Genes: 1598__SBML_DOT]SBML_DOT__peg_._1903

154. O3-acetyl-L-serine:thiosulfate 2-amino-2-carboxyethyltransferase (reducing, L-cysteine-forming) (rxn05733_c), EC 2.5.1.47, 2.5.1.49
   H2S2O3 + O-Acetyl-L-serine + trdrd => Acetate + H+ + Sulfite + L-Cysteine + trdox  (cytosol)
   Genes: 1598__SBML_DOT]SBML_DOT__peg_._408

155. NADH dehydrogenase (menaquinone-8 & 0 protons) (rxn08971_c), EC 1.6.5.3
   NADH + H+ + Menaquinone 8 => NAD + Menaquinol 8  (cytosol)
   Genes: 1598__SBML_DOT]SBML_DOT__peg_._661

156. quinone reductase (rxn08976_c), EC 1.6.5.2, 1.6.5.3
   NADH + H+ + 2-Demethylmenaquinone 8 <=> NAD + 2-Demethylmenaquinol 8  (cytosol)
   Genes: 1598__SBML_DOT]SBML_DOT__peg_._661

157. rxn03185 (rxn03185_c), EC 2.4.99.8
   CMP-N-acetylneuraminate + GD1a <=> CMP + H+ + GT1b  (cytosol)
   Genes: 1598__SBML_DOT]SBML_DOT__peg_._1269

158. rxn02687 (rxn02687_c), EC 1.1.1.379, 1.2.1.-
   NAD + (R)-Mandelate <=> NADH + H+ + Benzoylformate  (cytosol)
   Genes: 1598__SBML_DOT]SBML_DOT__peg_._1978

159. 2-Aryl-2-methylmalonate carboxy-lyase (rxn03509_c), EC 4.1.1.76
   H+ + 2-Aryl-2-methylmalonate <=> CO2 + 2-Arylpropionate  (cytosol)
   Genes: 1598__SBML_DOT]SBML_DOT__peg_._358

160. ATP:sedoheptulose 1-phosphotransferase (rxn02703_c), EC 2.7.1.3
   ATP + Volemulose <=> ADP + Sedoheptulose 1-phosphate  (cytosol)
   Genes: 1598__SBML_DOT]SBML_DOT__peg_._827

161. reduced-riboflavin:NAD+ oxidoreductase (rxn08521_c), EC 1.5.1.30, 1.5.1.41
   NADH + 2 H+ + Riboflavin <=> NAD + Reduced riboflavin  (cytosol)
   Genes: 1598__SBML_DOT]SBML_DOT__peg_._1272

162. 2-Acetolactate carboxy-lyase (rxn02113_c), EC 4.1.1.5
   H+ + ALCTT => CO2 + ACTN  (cytosol)
   Genes: 1598__SBML_DOT]SBML_DOT__peg_._97

163. NAD kinase (dTTP) (rxn10060_c), EC 2.7.1.23
   NAD + TTP <=> NADP + H+ + dTDP  (cytosol)
   Genes: 1598__SBML_DOT]SBML_DOT__peg_._689 or 1598__SBML_DOT]SBML_DOT__peg_._690

164. methionyl aminopeptidase (rxn12638_c)
   H2O + gly-pro-L => Glycine + L-Proline  (cytosol)
   Genes: 1598__SBML_DOT]SBML_DOT__peg_._25 or 1598__SBML_DOT]SBML_DOT__peg_._1276

165. FACOAL150(anteiso) (rxn05248_c), EC 6.2.1.3
   ATP + CoA + fa4 => PPi + AMP + fa4coa  (cytosol)
   Genes: 1598__SBML_DOT]SBML_DOT__peg_._1687

166. lactate oxidation (rxn08792_c), EC 1.1.2.3
   L-Lactate + Ubiquinone-8 => Pyruvate + Ubiquinol-8  (cytosol)
   Genes: 1598__SBML_DOT]SBML_DOT__peg_._1292 or 1598__SBML_DOT]SBML_DOT__peg_._1367 or 1598__SBML_DOT]SBML_DOT__peg_._1665 or 1598__SBML_DOT]SBML_DOT__peg_._1880 or 1598__SBML_DOT]SBML_DOT__peg_._554 or 1598__SBML_DOT]SBML_DOT__peg_._950

167. 2-Acetolactate pyruvate-lyase (carboxylating) (rxn02185_c), EC 2.2.1.6
   TPP + ALCTT <=> Pyruvate + 2-Hydroxyethyl-ThPP  (cytosol)
   Genes: 1598__SBML_DOT]SBML_DOT__peg_._96

168. isopentadecanoyl-Diacylglycerol kinase (rxn10256_c), EC 2.7.1.107
   ATP + 1,2-Diisopentadecanoyl-sn-glycerol <=> ADP + 1,2-diisopentadecanoyl-sn-glycerol 3-phosphate  (cytosol)
   Genes: 1598__SBML_DOT]SBML_DOT__peg_._1858

169. isopentadecanoyl-phosphatidate cytidylyltransferase (rxn10223_c), EC 2.7.7.41
   CTP + 1,2-diisopentadecanoyl-sn-glycerol 3-phosphate <=> PPi + H+ + CDP-1,2-diisopentadecanoylglycerol  (cytosol)
   Genes: 1598__SBML_DOT]SBML_DOT__peg_._1903

170. Biuret amidohydrolase (rxn03848_c), EC 3.5.1.84
   H2O + H+ + Biuret <=> CO2 + NH3 + Urea  (cytosol)
   Genes: 1598__SBML_DOT]SBML_DOT__peg_._1320 or 1598__SBML_DOT]SBML_DOT__peg_._1968

171. diacylglycerol kinase (n-C18:1) (rxn08300_c), EC 2.7.1.107
   ATP + 1,2-Diacyl-sn-glycerol dioctadec-11-enoyl <=> ADP + 1,2-dioctadec-11-enoyl-sn-glycerol 3-phosphate  (cytosol)
   Genes: 1598__SBML_DOT]SBML_DOT__peg_._1858

172. CDP-diacylglycerol synthetase (n-C18:1) (rxn08312_c), EC 2.7.7.41
   CTP + 1,2-dioctadec-11-enoyl-sn-glycerol 3-phosphate <=> PPi + H+ + CDP-1,2-dioctadec-11-enoylglycerol  (cytosol)
   Genes: 1598__SBML_DOT]SBML_DOT__peg_._1903

173. diacylglycerol kinase (n-C16:0) (rxn08297_c), EC 2.7.1.107
   ATP + 1,2-Diacyl-sn-glycerol dihexadecanoyl <=> ADP + 1,2-dihexadecanoyl-sn-glycerol 3-phosphate  (cytosol)
   Genes: 1598__SBML_DOT]SBML_DOT__peg_._1858

174. CDP-diacylglycerol synthetase (n-C16:0) (rxn08309_c), EC 2.7.7.41
   CTP + 1,2-dihexadecanoyl-sn-glycerol 3-phosphate <=> PPi + H+ + CDP-1,2-dihexadecanoylglycerol  (cytosol)
   Genes: 1598__SBML_DOT]SBML_DOT__peg_._1903

175. isopentadecanoyl-lipoteichoic acid synthesis (n=24), unlinked, D-alanine substituted (rxn10322_c)
   24 ATP + 24 D-Alanine + Isopentadecanoyllipoteichoic acid (n=24), linked, unsubstituted => 24 PPi + 24 AMP + 48 H+ + Isopentadecanoyllipoteichoic acid (n=24), linked, D-alanine substituted  (cytosol)
   Genes: 1598__SBML_DOT]SBML_DOT__peg_._61

176. 14-methyl-trans-pentadec-2-enoyl-ACP:NAD+ oxidoreductase (A-specific) (rxn05450_c), EC 1.3.1.0
   NADH + H+ + 14-methyl-trans-pentadec-2-enoyl-ACP => NAD + 14-methyl-pentadecanoyl-ACP  (cytosol)
   Genes: 1598__SBML_DOT]SBML_DOT__peg_._989

177. Undecaprenyl-diphospho-N-acetylmuramoyl-(N-acetylglucosamine)- (rxn03406_c), EC 6.3.1.2
   ATP + NH3 + Undecaprenyl-diphospho-N-acetylmuramoyl-(N-acetylglucosamine)-L-alanyl-D-glutamyl-L-lysyl-D-alanyl-D-alanine => ADP + Phosphate + H+ + Undecaprenyl-diphospho-N-acetylmuramoyl-(N-acetylglucosamine)-L-alanyl-D-glutaminyl-L-lysyl-D-alanyl-D-alanine  (cytosol)
   Genes: 1598__SBML_DOT]SBML_DOT__peg_._1297

178. 10-methyl-trans-undec-2-enoyl-ACP:NAD+ oxidoreductase (A-specific) (rxn05448_c), EC 1.3.1.0
   NADH + H+ + 10-methyl-trans-undec-2-enoyl-ACP => NAD + 10-methyl-undecanoyl-ACP  (cytosol)
   Genes: 1598__SBML_DOT]SBML_DOT__peg_._989

179. 10-methyl-undecanoyl-ACP:malonyl-[acyl-carrier-protein] C-acyltransferase (decarboxylating) (rxn05425_c), EC 2.3.1.0
   Malonyl-acyl-carrierprotein- + 10-methyl-undecanoyl-ACP => CO2 + ACP + 12-methyl-3-oxo-tridecanoyl-ACP  (cytosol)
   Genes: 1598__SBML_DOT]SBML_DOT__peg_._995 and 1598__SBML_DOT]SBML_DOT__peg_._999

180. 6-methyl-trans-hept-2-enoyl-ACP:NAD+ oxidoreductase (A-specific) (rxn05446_c), EC 1.3.1.0
   NADH + H+ + 6-methyl-trans-hept-2-enoyl-ACP => NAD + 6-methyl-heptanoyl-ACP  (cytosol)
   Genes: 1598__SBML_DOT]SBML_DOT__peg_._989

181. 6-methyl-heptanoyl-ACP:malonyl-[acyl-carrier-protein] C-acyltransferase (decarboxylating) (rxn05417_c), EC 2.3.1.0
   Malonyl-acyl-carrierprotein- + 6-methyl-heptanoyl-ACP => CO2 + ACP + 8-methyl-3-oxo-nonanoyl-ACP  (cytosol)
   Genes: 1598__SBML_DOT]SBML_DOT__peg_._995 and 1598__SBML_DOT]SBML_DOT__peg_._999

182. guanylate kinase (GMP:dATP) (rxn09562_c)
   H+ + dATP + GMP <=> GDP + dADP  (cytosol)
   Genes: 1598__SBML_DOT]SBML_DOT__peg_._1130 or 1598__SBML_DOT]SBML_DOT__peg_._1264

183. rxn03282 (rxn03282_c), EC 1.1.1.1
   NAD + 5beta-Cholestane-3alpha,7alpha,26-triol <=> NADH + H+ + 3alpha,7alpha-Dihydroxy-5beta-cholestan-26-al  (cytosol)
   Genes: 1598__SBML_DOT]SBML_DOT__peg_._1539 or 1598__SBML_DOT]SBML_DOT__peg_._168 or 1598__SBML_DOT]SBML_DOT__peg_._1732 or 1598__SBML_DOT]SBML_DOT__peg_._802 or 1598__SBML_DOT]SBML_DOT__peg_._803

184. Isomaltose 6-alpha-D-glucanohydrolase (rxn01259_c), EC 3.2.1.10
   H2O + Brachiose => 2 D-Glucose  (cytosol)
   Genes: 1598__SBML_DOT]SBML_DOT__peg_._1218

185. RNA transcription (rxn13784_c)
   => RNA transcription  (cytosol)
   Genes: 1598__SBML_DOT]SBML_DOT__peg_._1247 and 1598__SBML_DOT]SBML_DOT__peg_._1501 and 1598__SBML_DOT]SBML_DOT__peg_._1534 and 1598__SBML_DOT]SBML_DOT__peg_._1535 and 1598__SBML_DOT]SBML_DOT__peg_._1763 and 1598__SBML_DOT]SBML_DOT__peg_._1764 and 1598__SBML_DOT]SBML_DOT__peg_._1852 and 1598__SBML_DOT]SBML_DOT__peg_._1898 and 1598__SBML_DOT]SBML_DOT__peg_._896

186. 3-Phospho-D-erythronate hydro-lyase (rxn02936_c), EC 4.2.1.11
   3-Phospho-D-erythronate <=> H2O + Phosphoenol-4-deoxy-3-tetrulosonate  (cytosol)
   Genes: 1598__SBML_DOT]SBML_DOT__peg_._1122

187. N-Methylhexanamide amidohydrolase (rxn02584_c), EC 3.5.1.39
   H2O + N-Methylhexanamide <=> Methanamine + Hexanoate  (cytosol)
   Genes: 1598__SBML_DOT]SBML_DOT__peg_._648

188. alpha-D-Hexose 1-phosphate 1,6-phosphomutase (rxn02379_c), EC 5.4.2.2
   alpha-D-Hexose 1-phosphate <=> alpha-D-Hexose 6-phosphate  (cytosol)
   Genes: 1598__SBML_DOT]SBML_DOT__peg_._89

189. Acetyl-CoA:maltose O-acetyltransferase (rxn01133_c), EC 2.3.1.79
   Acetyl-CoA + Maltose => CoA + Acetyl-maltose  (cytosol)
   Genes: 1598__SBML_DOT]SBML_DOT__peg_._347

190. isotetradecanoyl-lipoteichoic acid synthesis (n=24), unlinked, D-alanine substituted (rxn10321_c)
   24 ATP + 24 D-Alanine + Isotetradecanoyllipoteichoic acid (n=24), linked, unsubstituted => 24 PPi + 24 AMP + 48 H+ + Isotetradecanoyllipoteichoic acid (n=24), linked, D-alanine substituted  (cytosol)
   Genes: 1598__SBML_DOT]SBML_DOT__peg_._61

191. aminopeptidase (rxn12643_c), EC 3.4.13.18
   H2O + Ala-Leu => L-Alanine + L-Leucine  (cytosol)
   Genes: 1598__SBML_DOT]SBML_DOT__peg_._25 or 1598__SBML_DOT]SBML_DOT__peg_._1276

192. Secondary_alcohol:NAD+ oxidoreductase (rxn05872_c), EC 1.1.1.1
   NAD + Secondary alcohol <=> NADH + H+ + Ketone  (cytosol)
   Genes: 1598__SBML_DOT]SBML_DOT__peg_._1539 or 1598__SBML_DOT]SBML_DOT__peg_._168 or 1598__SBML_DOT]SBML_DOT__peg_._1732 or 1598__SBML_DOT]SBML_DOT__peg_._802 or 1598__SBML_DOT]SBML_DOT__peg_._803

193. myristoyl-lipoteichoic acid synthesis (n=24), linked, glucose substituted (rxn10299_c), EC 2.4.1.52
   24 UDP-glucose + Myristoyllipoteichoic acid (n=24), linked, unsubstituted <=> 24 UDP + Myristoyllipoteichoic acid (n=24), linked, glucose substituted  (cytosol)
   Genes: 1598__SBML_DOT]SBML_DOT__peg_._1220 or 1598__SBML_DOT]SBML_DOT__peg_._1221

194. FACOAL170(anteiso) (rxn05251_c), EC 6.2.1.3
   ATP + CoA + fa12 => PPi + AMP + fa12coa  (cytosol)
   Genes: 1598__SBML_DOT]SBML_DOT__peg_._1687

195. Protein biosynthesis (rxn13782_c)
   => Protein biosynthesis  (cytosol)
   Genes: (1598__SBML_DOT]SBML_DOT__peg_._1186 or 1598__SBML_DOT]SBML_DOT__peg_._1514) and (1598__SBML_DOT]SBML_DOT__peg_._1293 or 1598__SBML_DOT]SBML_DOT__peg_._1759) and (1598__SBML_DOT]SBML_DOT__peg_._1306 or 1598__SBML_DOT]SBML_DOT__peg_._151) and 1598__SBML_DOT]SBML_DOT__peg_._115 and 1598__SBML_DOT]SBML_DOT__peg_._1237 and 1598__SBML_DOT]SBML_DOT__peg_._1242 and 1598__SBML_DOT]SBML_DOT__peg_._1253 and 1598__SBML_DOT]SBML_DOT__peg_._1260 and 1598__SBML_DOT]SBML_DOT__peg_._1278 and 1598__SBML_DOT]SBML_DOT__peg_._1280 and 1598__SBML_DOT]SBML_DOT__peg_._1296 and 1598__SBML_DOT]SBML_DOT__peg_._1313 and 1598__SBML_DOT]SBML_DOT__peg_._1314 and 1598__SBML_DOT]SBML_DOT__peg_._1325 and 1598__SBML_DOT]SBML_DOT__peg_._1336 and 1598__SBML_DOT]SBML_DOT__peg_._1337 and 1598__SBML_DOT]SBML_DOT__peg_._1365 and 1598__SBML_DOT]SBML_DOT__peg_._1392 and 1598__SBML_DOT]SBML_DOT__peg_._148 and 1598__SBML_DOT]SBML_DOT__peg_._1483 and 1598__SBML_DOT]SBML_DOT__peg_._1484 and 1598__SBML_DOT]SBML_DOT__peg_._1485 and 1598__SBML_DOT]SBML_DOT__peg_._1494 and 1598__SBML_DOT]SBML_DOT__peg_._1495 and 1598__SBML_DOT]SBML_DOT__peg_._1500 and 1598__SBML_DOT]SBML_DOT__peg_._1502 and 1598__SBML_DOT]SBML_DOT__peg_._1503 and 1598__SBML_DOT]SBML_DOT__peg_._1504 and 1598__SBML_DOT]SBML_DOT__peg_._1508 and 1598__SBML_DOT]SBML_DOT__peg_._1509 and 1598__SBML_DOT]SBML_DOT__peg_._1510 and 1598__SBML_DOT]SBML_DOT__peg_._1511 and 1598__SBML_DOT]SBML_DOT__peg_._1512 and 1598__SBML_DOT]SBML_DOT__peg_._1513 and 1598__SBML_DOT]SBML_DOT__peg_._1515 and 1598__SBML_DOT]SBML_DOT__peg_._1516 and 1598__SBML_DOT]SBML_DOT__peg_._1517 and 1598__SBML_DOT]SBML_DOT__peg_._1518 and 1598__SBML_DOT]SBML_DOT__peg_._1519 and 1598__SBML_DOT]SBML_DOT__peg_._1520 and 1598__SBML_DOT]SBML_DOT__peg_._1521 and 1598__SBML_DOT]SBML_DOT__peg_._1522 and 1598__SBML_DOT]SBML_DOT__peg_._1523 and 1598__SBML_DOT]SBML_DOT__peg_._1524 and 1598__SBML_DOT]SBML_DOT__peg_._1525 and 1598__SBML_DOT]SBML_DOT__peg_._1526 and 1598__SBML_DOT]SBML_DOT__peg_._1527 and 1598__SBML_DOT]SBML_DOT__peg_._1528 and 1598__SBML_DOT]SBML_DOT__peg_._1530 and 1598__SBML_DOT]SBML_DOT__peg_._1531 and 1598__SBML_DOT]SBML_DOT__peg_._155 and 1598__SBML_DOT]SBML_DOT__peg_._160 and 1598__SBML_DOT]SBML_DOT__peg_._1773 and 1598__SBML_DOT]SBML_DOT__peg_._1775 and 1598__SBML_DOT]SBML_DOT__peg_._1854 and 1598__SBML_DOT]SBML_DOT__peg_._1855 and 1598__SBML_DOT]SBML_DOT__peg_._1867 and 1598__SBML_DOT]SBML_DOT__peg_._1870 and 1598__SBML_DOT]SBML_DOT__peg_._1908 and 1598__SBML_DOT]SBML_DOT__peg_._1950 and 1598__SBML_DOT]SBML_DOT__peg_._1951 and 1598__SBML_DOT]SBML_DOT__peg_._514 and 1598__SBML_DOT]SBML_DOT__peg_._537 and 1598__SBML_DOT]SBML_DOT__peg_._544 and 1598__SBML_DOT]SBML_DOT__peg_._637 and 1598__SBML_DOT]SBML_DOT__peg_._667 and 1598__SBML_DOT]SBML_DOT__peg_._671 and 1598__SBML_DOT]SBML_DOT__peg_._78 and 1598__SBML_DOT]SBML_DOT__peg_._783 and 1598__SBML_DOT]SBML_DOT__peg_._83 and 1598__SBML_DOT]SBML_DOT__peg_._866 and 1598__SBML_DOT]SBML_DOT__peg_._895 and 1598__SBML_DOT]SBML_DOT__peg_._960 and 1598__SBML_DOT]SBML_DOT__peg_._983

196. isohexadecanoyl-Diacylglycerol kinase (rxn10258_c), EC 2.7.1.107
   ATP + 1,2-Diisohexadecanoyl-sn-glycerol <=> ADP + 1,2-diisohexadecanoyl-sn-glycerol 3-phosphate  (cytosol)
   Genes: 1598__SBML_DOT]SBML_DOT__peg_._1858

197. isohexadecanoyl-phosphatidate cytidylyltransferase (rxn10225_c), EC 2.7.7.41
   CTP + 1,2-diisohexadecanoyl-sn-glycerol 3-phosphate <=> PPi + H+ + CDP-1,2-diisohexadecanoylglycerol  (cytosol)
   Genes: 1598__SBML_DOT]SBML_DOT__peg_._1903

198. palmitoyl-lipoteichoic acid synthesis (n=24), unlinked, D-alanine substituted (rxn10316_c)
   24 ATP + 24 D-Alanine + Palmitoyllipoteichoic acid (n=24), linked, unsubstituted => 24 PPi + 24 AMP + 48 H+ + Palmitoyllipoteichoic acid (n=24), linked, D-alanine substituted  (cytosol)
   Genes: 1598__SBML_DOT]SBML_DOT__peg_._61

199. isohexadecanoyl-lipoteichoic acid synthesis (n=24), unlinked, D-alanine substituted (rxn10324_c)
   24 ATP + 24 D-Alanine + Isohexadecanoyllipoteichoic acid (n=24), linked, unsubstituted => 24 PPi + 24 AMP + 48 H+ + Isohexadecanoyllipoteichoic acid (n=24), linked, D-alanine substituted  (cytosol)
   Genes: 1598__SBML_DOT]SBML_DOT__peg_._61

200. fatty-acid--CoA ligase (hexadecenoate), peroxisomal (rxn09450_c)
   ATP + CoA + hexadecenoate => PPi + AMP + Hexadecenoyl-CoA  (cytosol)
   Genes: 1598__SBML_DOT]SBML_DOT__peg_._1687

201. Maltodextrin glucosidase (dextrin) (rxn09989_c)
   5 H2O + Dextrin => 6 D-Glucose  (cytosol)
   Genes: 1598__SBML_DOT]SBML_DOT__peg_._1218

202. anteisopentadecanoyl-lipoteichoic acid synthesis (n=24), linked, glucose substituted (rxn10305_c), EC 2.4.1.52
   24 UDP-glucose + Anteisopentadecanoyllipoteichoic acid (n=24), linked, unsubstituted <=> 24 UDP + Anteisopentadecanoyllipoteichoic acid (n=24), linked, glucose substituted  (cytosol)
   Genes: 1598__SBML_DOT]SBML_DOT__peg_._1220 or 1598__SBML_DOT]SBML_DOT__peg_._1221

203. UDPglucosamine 4-epimerase (rxn02737_c), EC 5.1.3.16
   UDP-glucosamine <=> UDP-galactosamine  (cytosol)
   Genes: 1598__SBML_DOT]SBML_DOT__peg_._186

204. ATP:erythritol 4-phosphotransferase (rxn01754_c), EC 2.7.1.27
   ATP + Phycite <=> ADP + D-Erythritol 4-phosphate  (cytosol)
   Genes: 1598__SBML_DOT]SBML_DOT__peg_._1411

205. 3-Oxooctodecanoyl-ACP:malonyl-[acyl-carrier-protein] C-acyltransferase (decarboxylating) (rxn05460_c), EC 2.3.1.0
   hexadecanoyl-acp + Malonyl-acyl-carrierprotein- => CO2 + ACP + 3-Oxooctodecanoyl-ACP  (cytosol)
   Genes: 1598__SBML_DOT]SBML_DOT__peg_._995 and 1598__SBML_DOT]SBML_DOT__peg_._999

206. rxn04132 (rxn04132_c)
   H2O + 5-Hydroxyisourate => CO2 + H+ + (R)-Allantoin  (cytosol)

207. L-Lactate dehydrogenase (menaquinone) (rxn08793_c), EC 1.1.2.3
   L-Lactate + Menaquinone 8 => Pyruvate + Menaquinol 8  (cytosol)
   Genes: 1598__SBML_DOT]SBML_DOT__peg_._1292 or 1598__SBML_DOT]SBML_DOT__peg_._1367 or 1598__SBML_DOT]SBML_DOT__peg_._1665 or 1598__SBML_DOT]SBML_DOT__peg_._1880 or 1598__SBML_DOT]SBML_DOT__peg_._554 or 1598__SBML_DOT]SBML_DOT__peg_._950

208. ATP:viomycin O-phosphotransferase (rxn02576_c), EC 2.7.1.103
   ATP + Viomycin <=> ADP + H+ + O-Phosphoviomycin  (cytosol)
   Genes: 1598__SBML_DOT]SBML_DOT__peg_._1858

209. anteisopentadecanoyl-Diacylglycerol kinase (rxn10257_c), EC 2.7.1.107
   ATP + 1,2-Dianteisopentadecanoyl-sn-glycerol <=> ADP + 1,2-dianteisopentadecanoyl-sn-glycerol 3-phosphate  (cytosol)
   Genes: 1598__SBML_DOT]SBML_DOT__peg_._1858

210. anteisopentadecanoyl-phosphatidate cytidylyltransferase (rxn10224_c), EC 2.7.7.41
   CTP + 1,2-dianteisopentadecanoyl-sn-glycerol 3-phosphate <=> PPi + H+ + CDP-1,2-dianteisopentadecanoylglycerol  (cytosol)
   Genes: 1598__SBML_DOT]SBML_DOT__peg_._1903

211. anteisopentadecanoyl-lipoteichoic acid synthesis (n=24), unlinked, D-alanine substituted (rxn10323_c)
   24 ATP + 24 D-Alanine + Anteisopentadecanoyllipoteichoic acid (n=24), linked, unsubstituted => 24 PPi + 24 AMP + 47 H+ + Anteisopentadecanoyllipoteichoic acid (n=24), linked, D-alanine substituted  (cytosol)
   Genes: 1598__SBML_DOT]SBML_DOT__peg_._61

212. ATP:protein-L-histidine N(pi)-phosphotransferase (rxn06197_c), EC 2.7.13.1
   ATP + Protein histidine <=> ADP + H+ + Protein N-pros-phosphohistidine  (cytosol)
   Genes: 1598__SBML_DOT]SBML_DOT__peg_._609

213. L-Serine hydro-lyase (adding homocysteine) (rxn03380_c), EC 4.2.1.22
   L-Serine + Selenohomocysteine <=> H2O + Selenocystathionine  (cytosol)
   Genes: 1598__SBML_DOT]SBML_DOT__peg_._708

214. FACOAL140(ISO) (rxn05247_c), EC 6.2.1.3
   ATP + CoA + fa1 => PPi + AMP + fa1coa  (cytosol)
   Genes: 1598__SBML_DOT]SBML_DOT__peg_._1687

215. isotetradecanoyl-lipoteichoic acid synthesis (n=24), linked, glucose substituted (rxn10303_c), EC 2.4.1.52
   24 UDP-glucose + Isotetradecanoyllipoteichoic acid (n=24), linked, unsubstituted <=> 24 UDP + Isotetradecanoyllipoteichoic acid (n=24), linked, glucose substituted  (cytosol)
   Genes: 1598__SBML_DOT]SBML_DOT__peg_._1220 or 1598__SBML_DOT]SBML_DOT__peg_._1221

216. rxn06750 (rxn06750_c), EC 2.4.99.8
   CMP-N-acetylneuraminate + GM2 <=> CMP + H+ + GD2  (cytosol)
   Genes: 1598__SBML_DOT]SBML_DOT__peg_._1269

217. 4-methyl-trans-pent-2-enoyl-ACP:NAD+ oxidoreductase (A-specific) (rxn05445_c), EC 1.3.1.0
   NADH + H+ + 4-methyl-trans-pent-2-enoyl-ACP => NAD + 4-methyl-pentanoyl-ACP  (cytosol)
   Genes: 1598__SBML_DOT]SBML_DOT__peg_._989

218. 4-methyl-pentanoyl-ACP:malonyl-[acyl-carrier-protein] C-acyltransferase (decarboxylating) (rxn05413_c), EC 2.3.1.0
   Malonyl-acyl-carrierprotein- + 4-methyl-pentanoyl-ACP => CO2 + ACP + 6-methyl-3-oxo-heptanoyl-ACP  (cytosol)
   Genes: 1598__SBML_DOT]SBML_DOT__peg_._995 and 1598__SBML_DOT]SBML_DOT__peg_._999

219. 12-methyl-trans-tridec-2-enoyl-ACP:NAD+ oxidoreductase (A-specific) (rxn05449_c), EC 1.3.1.0
   NADH + H+ + 12-methyl-trans-tridec-2-enoyl-ACP => NAD + 12-methyl-tridecanoyl-ACP  (cytosol)
   Genes: 1598__SBML_DOT]SBML_DOT__peg_._989

220. 12-methyl-tridecanoyl-ACP:malonyl-[acyl-carrier-protein] C-acyltransferase (decarboxylating) (rxn05429_c), EC 2.3.1.0
   Malonyl-acyl-carrierprotein- + 12-methyl-tridecanoyl-ACP => CO2 + ACP + 14-methyl-3-oxo-pentadecanoyl-ACP  (cytosol)
   Genes: 1598__SBML_DOT]SBML_DOT__peg_._995 and 1598__SBML_DOT]SBML_DOT__peg_._999

221. [Protein]-L-serine epimerase (rxn06870_c), EC 5.1.1.16
   Protein serine <=> [Protein]-D-serine  (cytosol)
   Genes: 1598__SBML_DOT]SBML_DOT__peg_._628 or 1598__SBML_DOT]SBML_DOT__peg_._629

222. FACOAL170(ISO) (rxn05252_c), EC 6.2.1.3
   ATP + CoA + fa11 => PPi + AMP + fa11coa  (cytosol)
   Genes: 1598__SBML_DOT]SBML_DOT__peg_._1687

223. CMP-N-acetylneuraminate:alpha-N-acetylneuraminyl-2,3-beta-D-galactoside alpha-2,8-N-acetylneuraminyltransferase (rxn06728_c), EC 2.4.99.8
   CMP-N-acetylneuraminate + alpha-N-Acetylneuraminyl-2,3-beta-D-galactosyl-R <=> CMP + H+ + alpha-N-Acetylneuraminyl-2,8-alpha-N-acetylneuraminyl-2,3-beta-D- galactosyl-R  (cytosol)
   Genes: 1598__SBML_DOT]SBML_DOT__peg_._1269

224. isohexadecanoyl-lipoteichoic acid synthesis (n=24), linked, glucose substituted (rxn10306_c), EC 2.4.1.52
   24 UDP-glucose + Isohexadecanoyllipoteichoic acid (n=24), linked, unsubstituted <=> 24 UDP + Isohexadecanoyllipoteichoic acid (n=24), linked, glucose substituted  (cytosol)
   Genes: 1598__SBML_DOT]SBML_DOT__peg_._1220 or 1598__SBML_DOT]SBML_DOT__peg_._1221

225. Lysolecithin 2,3-acylmutase (rxn02391_c), EC 5.4.1.1
   3-Lysolecithin <=> 2-Lysolecithin  (cytosol)
   Genes: 1598__SBML_DOT]SBML_DOT__peg_._224 or 1598__SBML_DOT]SBML_DOT__peg_._261

226. FACOAL150(ISO) (rxn05249_c), EC 6.2.1.3
   ATP + CoA + fa3 => PPi + AMP + fa3coa  (cytosol)
   Genes: 1598__SBML_DOT]SBML_DOT__peg_._1687

227. 3-Hydroxy-2-methylpropanoate:NAD+ oxidoreductase (rxn01480_c), EC 1.1.1.31
   NAD + 3-Hydroxyisobutyrate <=> NADH + H+ + 3-Oxo-2-methylpropanoate  (cytosol)
   Genes: 1598__SBML_DOT]SBML_DOT__peg_._1752

228. Dihydrolipoamide:NAD+ oxidoreductase (rxn01241_c), EC 1.8.1.4
   NAD + Dihydrolipoamide <=> NADH + H+ + Lipoamide  (cytosol)
   Genes: 1598__SBML_DOT]SBML_DOT__peg_._1964 or 1598__SBML_DOT]SBML_DOT__peg_._574

229. diacylglycerol kinase (n-C12:0) (rxn08294_c), EC 2.7.1.107
   ATP + 1,2-Diacyl-sn-glycerol didodecanoyl <=> ADP + 1,2-didodecanoyl-sn-glycerol 3-phosphate  (cytosol)
   Genes: 1598__SBML_DOT]SBML_DOT__peg_._1858

230. CDP-diacylglycerol synthetase (n-C12:0) (rxn08306_c), EC 2.7.7.41
   CTP + 1,2-didodecanoyl-sn-glycerol 3-phosphate <=> PPi + H+ + CDP-1,2-didodecanoylglycerol  (cytosol)
   Genes: 1598__SBML_DOT]SBML_DOT__peg_._1903

231. glucosyltransferase III (LPS core synthesis) (rxn08620_c)
   UDP-glucose + glucosyl-galactosyl-glucosyl-inner core oligosaccharide lipid A <=> UDP + glucosyl-glucosyl-galactosyl-glucosyl-inner core oligosaccharide lipid A  (cytosol)
   Genes: 1598__SBML_DOT]SBML_DOT__peg_._1635

232. 8-methyl-trans-non-2-enoyl-ACP:NAD+ oxidoreductase (A-specific) (rxn05447_c), EC 1.3.1.0
   NADH + H+ + 8-methyl-trans-non-2-enoyl-ACP => NAD + 8-methyl-nonanoyl-ACP  (cytosol)
   Genes: 1598__SBML_DOT]SBML_DOT__peg_._989

233. 8-methyl-nonanoyl-ACP:malonyl-[acyl-carrier-protein] C-acyltransferase (decarboxylating) (rxn05421_c), EC 2.3.1.0
   Malonyl-acyl-carrierprotein- + 8-methyl-nonanoyl-ACP => CO2 + ACP + 10-methyl-3-oxo-undecanoyl-ACP  (cytosol)
   Genes: 1598__SBML_DOT]SBML_DOT__peg_._995 and 1598__SBML_DOT]SBML_DOT__peg_._999

234. Undecaprenyl-diphospho-N-acetylmuramoyl-(N-acetylglucosamine)- (rxn03409_c), EC 6.3.1.2
   ATP + NH3 + Undecaprenyl-diphospho-N-acetylmuramoyl--N-acetylglucosamine-L-ala-D-glu-meso-2-6-diaminopimeloyl-D-ala-D-ala => ADP + Phosphate + H+ + Undecaprenyl-diphospho-N-acetylmuramoyl-(N-acetylglucosamine)-L-alanyl-D-glutaminyl-meso-2,6-diaminopimeloyl-D-alanyl-D-alanine  (cytosol)
   Genes: 1598__SBML_DOT]SBML_DOT__peg_._1297

235. adenylate kinase (Inorganic triphosphate) (rxn10052_c)
   AMP + Triphosphate <=> ADP + PPi  (cytosol)
   Genes: 1598__SBML_DOT]SBML_DOT__peg_._1506

236. rxn04133 (rxn04133_c)
   H2O + 5-Hydroxyisourate => CO2 + H+ + Allantoin  (cytosol)

237. hydrogen peroxide reductase (thioredoxin) (rxn09296_c), EC 1.11.1.-
   H2O2 + trdrd => 2 H2O + trdox  (cytosol)
   Genes: Thioredoxin or Thioredoxin

238. trans-Octodec-2-enoyl-ACP:NAD+ oxidoreductase (A-specific) (rxn05464_c), EC 1.3.1.0
   NADH + H+ + trans-Octodec-2-enoyl-ACP => NAD + Octodecanoyl-ACP  (cytosol)
   Genes: 1598__SBML_DOT]SBML_DOT__peg_._989

239. isotetradecanoyl-Diacylglycerol kinase (rxn10255_c), EC 2.7.1.107
   ATP + 1,2-Diisotetradecanoyl-sn-glycerol <=> ADP + 1,2-diisotetradecanoyl-sn-glycerol 3-phosphate  (cytosol)
   Genes: 1598__SBML_DOT]SBML_DOT__peg_._1858

240. isotetradecanoyl-phosphatidate cytidylyltransferase (rxn10222_c), EC 2.7.7.41
   CTP + 1,2-diisotetradecanoyl-sn-glycerol 3-phosphate <=> PPi + H+ + CDP-1,2-diisotetradecanoylglycerol  (cytosol)
   Genes: 1598__SBML_DOT]SBML_DOT__peg_._1903

241. rxn06759 (rxn06759_c), EC 2.4.99.8
   CMP-N-acetylneuraminate + GM1 <=> CMP + H+ + GD1b  (cytosol)
   Genes: 1598__SBML_DOT]SBML_DOT__peg_._1269

242. fatty-acid--CoA ligase (octadecenoate) (rxn09448_c)
   ATP + CoA + octadecenoate => PPi + AMP + Octadecenoyl-CoA  (cytosol)
   Genes: 1598__SBML_DOT]SBML_DOT__peg_._1687

243. diacylglycerol kinase (n-C14:0) (rxn08295_c), EC 2.7.1.107
   ATP + 1,2-Diacyl-sn-glycerol ditetradecanoyl <=> ADP + 1,2-ditetradecanoyl-sn-glycerol 3-phosphate  (cytosol)
   Genes: 1598__SBML_DOT]SBML_DOT__peg_._1858

244. CDP-diacylglycerol synthetase (n-C14:0) (rxn08307_c), EC 2.7.7.41
   CTP + 1,2-ditetradecanoyl-sn-glycerol 3-phosphate <=> PPi + H+ + CDP-1,2-ditetradecanoylglycerol  (cytosol)
   Genes: 1598__SBML_DOT]SBML_DOT__peg_._1903

245. 2-dehydropantoate formaldehyde-lyase (3-methyl-2-oxobutanoate-forming) (rxn00905_c), EC 2.1.2.11, 4.1.2.12
   2-Dehydropantoate <=> Formaldehyde + 3-Methyl-2-oxobutanoate  (cytosol)
   Genes: 1598__SBML_DOT]SBML_DOT__peg_._110

246. formaldehyde:NAD+ oxidoreductase (mycothiol-formylating) (rxn03618_c), EC 1.2.1.-, 1.2.1.66
   NAD + Formaldehyde + Mycothiol <=> NADH + H+ + S-Formylmycothiol  (cytosol)
   Genes: 1598__SBML_DOT]SBML_DOT__peg_._1978

247. diacylglycerol kinase (n-C16:1) (rxn08298_c), EC 2.7.1.107
   ATP + 1,2-Diacyl-sn-glycerol dihexadec-9-enoyl <=> ADP + 1,2-dihexadec-9-enoyl-sn-glycerol 3-phosphate  (cytosol)
   Genes: 1598__SBML_DOT]SBML_DOT__peg_._1858

248. CDP-diacylglycerol synthetase (n-C16:1) (rxn08310_c), EC 2.7.7.41
   CTP + 1,2-dihexadec-9-enoyl-sn-glycerol 3-phosphate <=> PPi + H+ + CDP-1,2-dihexadec-9-enoylglycerol  (cytosol)
   Genes: 1598__SBML_DOT]SBML_DOT__peg_._1903

249. 2-octaprenylphenol hydroxylase (rxn12225_c)
   O2 + 2 2-Octaprenylphenol => 2 2-Octaprenyl-6-hydroxyphenol  (cytosol)

250. CDP-glycerol:poly(glycerophosphate) glycerophosphotransferase (rxn10192_c), EC 2.7.8.12
   45 CDPglycerol + N-Acetyl-beta-D-mannosaminyl-1,4-N-acetyl-D- glucosaminyldiphosphoundecaprenol => 45 CMP + 45 H+ + Prenol-45n teichoic acid  (cytosol)

251. Poly(glycerol-phosphate) alpha-glucosyltransferase (rxn10193_c), EC 2.4.1.52
   45 UDP-glucose + Prenol-45n teichoic acid <=> 45 UDP + Prenol-45n teichoic acid-glucose substituted  (cytosol)
   Genes: 1598__SBML_DOT]SBML_DOT__peg_._1220 or 1598__SBML_DOT]SBML_DOT__peg_._1221

252. D-alanine-poly(phosphoribitol) ligase (rxn10191_c), EC 6.1.1.13
   45 ATP + 45 D-Alanine + Prenol-45n teichoic acid => 45 PPi + 45 AMP + 90 H+ + Prenol-45n teichoic acid-alanine substituted  (cytosol)
   Genes: 1598__SBML_DOT]SBML_DOT__peg_._61 and 1598__SBML_DOT]SBML_DOT__peg_._63 and 1598__SBML_DOT]SBML_DOT__peg_._64

253. Lysophospholipase L2 (2-acylglycerophosphoethanolamine, n-C18:0) (rxn08843_c), EC 3.1.1.5
   H+ + Glycerophosphoethanolamine + ocdca => H2O + 2-Acyl-sn-glycero-3-phosphoethanolamine (n-C18:0)  (cytosol)

254. Phospholipase A1 (phosphatidylethanolamine, n-C18:0) (periplasm) (rxn09135_c), EC 3.1.1.32
   H+ + ocdca + 2-Acyl-sn-glycero-3-phosphoethanolamine (n-C18:0) => H2O + phosphatidylethanolamine dioctadecanoyl  (cytosol)

255. anteisoheptadecanoyl-UDP-glucosyltransferase (monoglucosyl) (rxn10284_c)
   UDP-glucose + 1,2-Dianteisoheptadecanoyl-sn-glycerol => UDP + Monoglucosyl-1,2 dianteisoheptadecanoylglycerol  (cytosol)

256. anteisoheptadecanoyl-UDP-glucosyltransferase (diglucosyl) (rxn10275_c)
   UDP-glucose + Monoglucosyl-1,2 dianteisoheptadecanoylglycerol => UDP + Diglucosyl-1,2 dianteisoheptadecanoylglycerol  (cytosol)

257. anteisoheptadecanoyl-lipoteichoic acid synthesis (n=24), linked, unsubstituted (rxn10293_c), EC 2.7.8.12
   24 CDPglycerol + Diglucosyl-1,2 dianteisoheptadecanoylglycerol => 24 CMP + 24 H+ + Anteisoheptadecanoyllipoteichoic acid (n=24), linked, unsubstituted  (cytosol)

258. anteisoheptadecanoyl-lipoteichoic acid synthesis (n=24), linked, glucose substituted (rxn10302_c), EC 2.4.1.52
   24 UDP-glucose + Anteisoheptadecanoyllipoteichoic acid (n=24), linked, unsubstituted <=> 24 UDP + Anteisoheptadecanoyllipoteichoic acid (n=24), linked, glucose substituted  (cytosol)
   Genes: 1598__SBML_DOT]SBML_DOT__peg_._1220 or 1598__SBML_DOT]SBML_DOT__peg_._1221

259. anteisoheptadecanoyl-lipoteichoic acid synthesis (n=24), unlinked, D-alanine substituted (rxn10320_c)
   24 ATP + 24 D-Alanine + Anteisoheptadecanoyllipoteichoic acid (n=24), linked, unsubstituted => 24 PPi + 24 AMP + 48 H+ + Anteisoheptadecanoyllipoteichoic acid (n=24), linked, D-alanine substituted  (cytosol)
   Genes: 1598__SBML_DOT]SBML_DOT__peg_._61

260. anteisoheptadecanoyl-lipoteichoic acid synthesis (n=24), linked, N-acetylglucosamine substituted (rxn10311_c), EC 2.7.8.-
   24 UDP-N-acetylglucosamine + Anteisoheptadecanoyllipoteichoic acid (n=24), linked, unsubstituted => 24 UDP + Anteisoheptadecanoyllipoteichoic acid (n=24), linked, N-acetyl-D-glucosamine  (cytosol)

261. acyl-CoA dehydrogenase (isovaleryl-CoA) (rxn13659_c), EC 1.3.99.10
   NADH + H+ + Dimethylacryloyl-CoA => NAD + Isovaleryl-CoA  (cytosol)

262. Lysophospholipase L1 (2-acylglycerophosphoglycerol, n-C18:0) (periplasm) (rxn08815_c), EC 3.1.1.5
   H+ + ocdca + Glycerophosphoglycerol => H2O + 1-Acyl-sn-glycero-3-phosphoglycerol octadecanoyl  (cytosol)

263. Phospholipase A2 (phosphatidylglycerol, n-C18:0) (periplasm) (rxn09163_c), EC 3.1.1.4
   H+ + ocdca + 1-Acyl-sn-glycero-3-phosphoglycerol octadecanoyl => H2O + Phosphatidylglycerol dioctadecanoyl  (cytosol)

264. stearoyl-cardiolipin synthase (rxn10336_c)
   2 Phosphatidylglycerol dioctadecanoyl => Glycerol + Stearoylcardiolipin (B. subtilis)  (cytosol)

265. (S)-2-methylbutanoyl-CoA:oxygen 2,3-oxidoreductase (rxn02268_c), EC 1.3.99.2
   2 H2O + 2 Tiglyl-CoA => O2 + 2 2-Methylbutyryl-CoA  (cytosol)

266. TECA4S (rxn10197_c)
   H2O + 30 UDP-glucose + 30 UDP-N-acetyl-D-galactosamine => 30 UDP + 30 H+ + 30 UMP + tcam  (cytosol)

267. stearoyl-UDP-glucosyltransferase (monoglucosyl) (rxn10282_c)
   UDP-glucose + 1,2-Diacyl-sn-glycerol dioctadecanoyl => UDP + Monoglucosyl-1,2 distearoylglycerol  (cytosol)

268. stearoyl-UDP-glucosyltransferase (diglucosyl) (rxn10273_c)
   UDP-glucose + Monoglucosyl-1,2 distearoylglycerol => UDP + Diglucosyl-1,2 distearoylglycerol  (cytosol)

269. stearoyl-lipoteichoic acid synthesis (n=24), linked, unsubstituted (rxn10291_c), EC 2.7.8.12
   24 CDPglycerol + Diglucosyl-1,2 distearoylglycerol => 24 CMP + 24 H+ + Stearoyllipoteichoic acid (n=24), linked, unsubstituted  (cytosol)

270. stearoyl-lipoteichoic acid synthesis (n=24), linked, glucose substituted (rxn10300_c), EC 2.4.1.52
   24 UDP-glucose + Stearoyllipoteichoic acid (n=24), linked, unsubstituted <=> 24 UDP + Stearoyllipoteichoic acid (n=24), linked, glucose substituted  (cytosol)
   Genes: 1598__SBML_DOT]SBML_DOT__peg_._1220 or 1598__SBML_DOT]SBML_DOT__peg_._1221

271. stearoyl-lipoteichoic acid synthesis (n=24), unlinked, D-alanine substituted (rxn10318_c)
   24 ATP + 24 D-Alanine + Stearoyllipoteichoic acid (n=24), linked, unsubstituted => 24 PPi + 24 AMP + 48 H+ + Stearoyllipoteichoic acid (n=24), linked, D-alanine substituted  (cytosol)
   Genes: 1598__SBML_DOT]SBML_DOT__peg_._61

272. stearoyl-lipoteichoic acid synthesis (n=24), linked, N-acetylglucosamine substituted (rxn10309_c), EC 2.7.8.-
   24 UDP-N-acetylglucosamine + Stearoyllipoteichoic acid (n=24), linked, unsubstituted => 24 UDP + Stearoyllipoteichoic acid (n=24), linked, N-acetyl-D-glucosamine  (cytosol)

273. isoheptadecanoyl-UDP-glucosyltransferase (monoglucosyl) (rxn10283_c)
   UDP-glucose + 1,2-Diisoheptadecanoyl-sn-glycerol => UDP + Monoglucosyl-1,2 diisoheptadecanoylglycerol  (cytosol)

274. isoheptadecanoyl-UDP-glucosyltransferase (diglucosyl) (rxn10274_c)
   UDP-glucose + Monoglucosyl-1,2 diisoheptadecanoylglycerol => UDP + Diglucosyl-1,2 diisoheptadecanoylglycerol  (cytosol)

275. isoheptadecanoyl-lipoteichoic acid synthesis (n=24), linked, unsubstituted (rxn10292_c), EC 2.7.8.12
   24 CDPglycerol + Diglucosyl-1,2 diisoheptadecanoylglycerol => 24 CMP + 24 H+ + Isoheptadecanoyllipoteichoic acid (n=24), linked, unsubstituted  (cytosol)

276. isoheptadecanoyl-lipoteichoic acid synthesis (n=24), linked, glucose substituted (rxn10301_c), EC 2.4.1.52
   24 UDP-glucose + Isoheptadecanoyllipoteichoic acid (n=24), linked, unsubstituted <=> 24 UDP + Isoheptadecanoyllipoteichoic acid (n=24), linked, glucose substituted  (cytosol)
   Genes: 1598__SBML_DOT]SBML_DOT__peg_._1220 or 1598__SBML_DOT]SBML_DOT__peg_._1221

277. isoheptadecanoyl-lipoteichoic acid synthesis (n=24), unlinked, D-alanine substituted (rxn10319_c)
   24 ATP + 24 D-Alanine + Isoheptadecanoyllipoteichoic acid (n=24), linked, unsubstituted => 24 PPi + 24 AMP + 48 H+ + Isoheptadecanoyllipoteichoic acid (n=24), linked, D-alanine substituted  (cytosol)
   Genes: 1598__SBML_DOT]SBML_DOT__peg_._61

278. isoheptadecanoyl-lipoteichoic acid synthesis (n=24), linked, N-acetylglucosamine substituted (rxn10310_c), EC 2.7.8.-
   24 UDP-N-acetylglucosamine + Isoheptadecanoyllipoteichoic acid (n=24), linked, unsubstituted => 24 UDP + Isoheptadecanoyllipoteichoic acid (n=24), linked, N-acetyl-D-glucosamine  (cytosol)

279. trans-hexaprenyltranstransferase (rxn03891_c), EC 2.5.1.-, 2.5.1.30
   Isopentenyldiphosphate + all-trans-Hexaprenyl diphosphate => PPi + H+ + all-trans-Heptaprenyl diphosphate  (cytosol)

280. rxn12008 (rxn12008_c), EC 2.5.1.-
   Isopentenyldiphosphate + all-trans-Heptaprenyl diphosphate => PPi + H+ + Farnesylfarnesylgeraniol  (cytosol)

281. 2-octaprenyl-6-methoxyphenol hydroxylase (rxn12224_c)
   O2 + 2-Octaprenyl-6-methoxyphenol => H2O + 2-Octaprenyl-6-methoxy-1,4-benzoquinone  (cytosol)

282. biotin-carboxyl-carrier-protein:carbon-dioxide ligase (ADP-forming) (rxn06672_c), EC 6.3.4.14
   ATP + H2CO3 + Holo-[carboxylase] <=> ADP + Phosphate + H+ + Carboxybiotin-carboxyl-carrier protein  (cytosol)
   Genes: 1598__SBML_DOT]SBML_DOT__peg_._1861 and 1598__SBML_DOT]SBML_DOT__peg_._992 and 1598__SBML_DOT]SBML_DOT__peg_._994

283. Acetyl-CoA:carbon-dioxide ligase (ADP-forming) (rxn06673_c), EC 6.4.1.2
   Acetyl-CoA + Carboxybiotin-carboxyl-carrier protein => Malonyl-CoA + Holo-[carboxylase]  (cytosol)
   Genes: 1598__SBML_DOT]SBML_DOT__peg_._990 and 1598__SBML_DOT]SBML_DOT__peg_._991

284. S-Adenosyl-L-methionine:unsaturated-phospholipid methyltransferase (methenylating) (rxn06372_c), EC 2.1.1.16
   S-Adenosyl-L-methionine + Phospholipid olefinic fatty acid <=> S-Adenosyl-homocysteine + H+ + Phospholipid methylene fatty acid  (cytosol)
   Genes: 1598__SBML_DOT]SBML_DOT__peg_._1189

285. S-adenosylmethione:2-demthylmenaquinone methyltransferase (menaquinone 7) (rxn13661_c)
   S-Adenosyl-homocysteine + H+ + Menaquinone 7 => S-Adenosyl-L-methionine + 2dmmq7  (cytosol)

286. 1,4-dihydroxy-2-naphthoate octaprenyltransferase (rxn05267_c)
   NADH + CO2 + PPi + H+ + 2dmmq7 => NAD + 1-4-Dihydroxy-2-naphthoate + all-trans-Heptaprenyl diphosphate  (cytosol)